AGORA2 Sarcina nov ERR171264: Beta-alanine metabolism
Organism: Sarcina nov ERR171264
4 reactions and 2 genes.

1. Aminobutyraldehyde Dehydrogenase, EC 1.2.1.-, 1.2.1.19, 1.2.1.3
   4-Aminobutanal + Water + Nicotinamide adenine dinucleotide → 4-Aminobutanoate + 2 proton + Nicotinamide adenine dinucleotide - reduced  (cytosol)
   Genes: ERR171264.contigs.RAST.CDS.3115
   Rhea 19108; KEGG R02549; MetaNetX MNXR95191

2. 4-Aminobutyraldehyde:nad[c]+ oxidoreductase, EC 1.2.1.3
   4-Aminobutanal + Water + Nicotinamide adenine dinucleotide phosphate ⇌ 4-Aminobutanoate + 2 proton + Nicotinamide adenine dinucleotide phosphate - reduced  (cytosol)
   Genes: ERR171264.contigs.RAST.CDS.3115
   MetaNetX MNXR14923

3. Aspartate 1-Decarboxylase, EC 4.1.1.11, 4.1.1.15
   L-aspartate + proton → beta-alanine + Carbon dioxide  (cytosol)
   Genes: ERR171264.contigs.RAST.CDS.1437
   Rhea 19500; KEGG R00489; MetaNetX MNXR96077

4. Beta-Aminopropion Aldehyde:NAD+ Oxidoreductase
   beta-Aminopropion aldehyde + Water + Nicotinamide adenine dinucleotide → beta-alanine + 2 proton + Nicotinamide adenine dinucleotide - reduced  (cytosol)
   Genes: ERR171264.contigs.RAST.CDS.3115
   MetaNetX MNXR95891